Alanine, aspartate and glutamate metabolism in Lactobacillus delbrueckii subsp. bulgaricus
Subsystem of Lactobacillus delbrueckii subsp. bulgaricus strain Vib44 (Tjmoutinho/Lactobacillus), a genome-scale metabolic model of Lactobacillus delbrueckii subsp. bulgaricus. It holds 9 reactions and 8 genes.
The model file names no subsystems; reactions are grouped by the subsystem or pathway that their identifiers have in BiGG, VMH, KEGG or MetaCyc, so a group may be only a fragment of its pathway.

- L-Argininosuccinate <=> L-Arginine + Fumarate in the cytosol. 2-(Nomega-L-arginino)succinate arginine-lyase (fumarate-forming) (EC 4.3.2.1), encoded by 1585_._11_._peg_._1264.
- L-Aspartate <=> NH3 + Fumarate in the cytosol. L-Aspartate ammonia-lyase (EC 3.5.1.38, 4.3.1.1), encoded by 1585_._11_._peg_._2053.
- H2O + N-Acetyl-L-aspartate <=> Acetate + L-Aspartate in the cytosol. N-Acetyl-L-aspartate amidohydrolase (EC 3.5.1.15), encoded by 1585_._11_._peg_._275.
- H2O + ATP + L-Aspartate + L-Glutamine => PPi + AMP + L-Glutamate + 2 H+ + L-Asparagine in the cytosol. L-aspartate:L-glutamine amido-ligase (AMP-forming) (EC 6.3.5.4), encoded by 1585_._11_._peg_._1377 or 1585_._11_._peg_._1378.
- ATP + NH3 + L-Glutamate => ADP + Phosphate + L-Glutamine + H+ in the cytosol. L-Glutamate:ammonia ligase (ADP-forming) (EC 6.3.1.2), encoded by 1585_._11_._peg_._1104.
- L-Glutamate + Oxaloacetate => 2-Oxoglutarate + L-Aspartate in the cytosol. L-Aspartate:2-oxoglutarate aminotransferase (EC 2.6.1.1), no gene assigned.
- ATP + NH3 + L-Aspartate => PPi + AMP + 2 H+ + L-Asparagine in the cytosol. L-Aspartate:ammonia ligase (AMP-forming) (EC 6.3.1.1, 6.3.5.4), encoded by 1585_._11_._peg_._837.
- NAD + 2 L-Glutamate => NADH + 2-Oxoglutarate + L-Glutamine + H+ in the cytosol. L-glutamate:NAD+ oxidoreductase (transaminating) (EC 1.4.1.14), no gene assigned.
- H2O + 2 ATP + CO2 + NH3 <=> 2 ADP + Phosphate + 3 H+ + Carbamoylphosphate in the cytosol. Carbon-dioxide:ammonia ligase (ADP-forming,carbamate-phosphorylating) (EC 6.3.4.16, 6.3.4.16-), encoded by 1585_._11_._peg_._307.